Burkholderia.gladioli_20_model (LanCong07/maize): Valine, leucine, and isoleucine metabolism
Organism: Burkholderia gladioli
6 reactions and 2 genes.
The model file names no subsystems; reactions are grouped by the subsystem or pathway that their identifiers have in BiGG, VMH, KEGG or MetaCyc, so a group may be only a fragment of its pathway.

1. 3-hydroxyisobutyryl-CoA hydrolase (3HBCOAHL), EC 3.1.2.4
   (S)-3-Hydroxyisobutyryl-CoA + H2O → 3-Hydroxy-2-methylpropanoate + CoA + H+  (cytosol)

2. 3-hydroxyisobutyrate dehydrogenase (HIBDkt), EC 1.1.1.35
   3-Hydroxy-2-methylpropanoate + NAD+ → H+ + (S)-Methylmalonate semialdehyde + NADH  (cytosol)
   Genes: bin2_fa_50

3. Acyl CoA dehydrogenase  isobutyryl CoA (ACOADH2), EC 1.3.99.2
   2 Isobutyryl-CoA + O2 → 2 2-Methylprop-2-enoyl-CoA + 2 H2O  (cytosol)

4. Valine dehydrogenase (ILEDHr_1)
   H2O + L-Isoleucine + NAD+ ⇌ (S)-3-Methyl-2-oxopentanoate + H+ + NADH + Ammonium  (cytosol)

5. L leucine dehydrogenase (LLEUDr), EC 1.4.1.9
   H2O + L-Leucine + NAD+ ⇌ 4-Methyl-2-oxopentanoate + H+ + NADH + Ammonium  (cytosol)

6. MB2CFO
   FAD + 2-methylbutanoyl-CoA → Trans-2-Methylbut-2-enoyl-CoA + FADH2 + 4 H+  (cytosol)
   Genes: bin2_fa_2